Biosynthesis of unsaturated fatty acids in an organism or community that the file does not name
Subsystem of tarmodelspombe (hongzhonglu/AlphaGEM), a genome-scale metabolic model of an organism or community that the file does not name. It holds 34 reactions and 19 genes.

1. enoyl-ACP reductase (butanoyl-ACP), EC 1.3.1.104
   H+ + NADPH + trans-but-2-enoyl-ACP -> NADP(+) + butanoyl-ACP  (mitochondrion)
   Genes: O94564 or O74822 or Q9C0Y6 or Q9P7F4 or O42909 or O74540 or P36624 or Q9P6I8 or Q10488 or P78870 or P00332 or O74489
   Evidence: PMID 11509667

2. enoyl-ACP reductase (hexanoyl-ACP), EC 1.3.1.104
   H+ + NADPH + trans-hex-2-enoyl-ACP -> NADP(+) + hexanoyl-ACP  (mitochondrion)
   Genes: O94564 or O74822 or Q9C0Y6 or Q9P7F4 or O42909 or O74540 or P36624 or Q9P6I8 or Q10488 or P78870 or P00332 or O74489
   Evidence: PMID 11509667

3. enoyl-ACP reductase (octanoyl-ACP), EC 1.3.1.104
   H+ + NADPH + trans-oct-2-enoyl-ACP -> NADP(+) + octanoyl-ACP  (mitochondrion)
   Genes: O94564 or O74822 or Q9C0Y6 or Q9P7F4 or O42909 or O74540 or P36624 or Q9P6I8 or Q10488 or P78870 or P00332 or O74489
   Evidence: PMID 11509667

4. elongase I (3-oxotetradecanoyl-CoA), EC 2.3.1.199
   lauroyl-CoA + malonyl-CoA + H+ -> CO2 + CoA + 3-oxotetradecanoyl-CoA  (erm)
   Genes: Q9UTF7
   Evidence: PMID 22345606

5. B-ketoacyl-CoA reductase ((S)-3-hydroxytetradecanoyl-CoA), EC 1.1.1.330
   H+ + 3-oxotetradecanoyl-CoA + NADPH -> NADP(+) + (S)-3-hydroxytetradecanoyl-CoA  (erm)
   Genes: Q1MTR7 or Q10245
   Evidence: PMID 22345606

6. B-hydroxyacyl-CoA dehydratase (trans-tetradec-2-enoyl-CoA), EC 4.2.1.134
   (S)-3-hydroxytetradecanoyl-CoA <-> H2O + trans-tetradec-2-enoyl-CoA  (erm)
   Genes: O14346
   Evidence: PMID 22345606

7. trans-2-enoyl-CoA reductase (n-C14:0CoA), EC 1.3.1.93
   H+ + NADPH + trans-tetradec-2-enoyl-CoA -> myristoyl-CoA + NADP(+)  (erm)
   Genes: Q9UT20 or O94511
   Evidence: PMID 22345606

8. elongase I (3-oxopalmitoyl-CoA), EC 2.3.1.199
   malonyl-CoA + H+ + myristoyl-CoA -> CO2 + CoA + 3-oxopalmitoyl-CoA  (erm)
   Genes: Q9UTF7
   Evidence: PMID 22345606

9. B-ketoacyl-CoA reductase ((S)-3-hydroxypalmitoyl-CoA), EC 1.1.1.330
   H+ + 3-oxopalmitoyl-CoA + NADPH -> NADP(+) + (S)-3-hydroxypalmitoyl-CoA  (erm)
   Genes: Q1MTR7 or Q10245
   Evidence: PMID 22345606

10. B-hydroxyacyl-CoA dehydratase (trans-hexadec-2-enoyl-CoA), EC 4.2.1.134
   (S)-3-hydroxypalmitoyl-CoA <-> H2O + trans-hexadec-2-enoyl-CoA  (erm)
   Genes: O14346
   Evidence: PMID 22345606

11. trans-2-enoyl-CoA reductase (n-C16:0CoA), EC 1.3.1.93
   H+ + NADPH + trans-hexadec-2-enoyl-CoA -> palmitoyl-CoA + NADP(+)  (erm)
   Genes: Q9UT20 or O94511
   Evidence: PMID 22345606

12. elongase II (3-oxooctadecanoyl-CoA), EC 2.3.1.199
   malonyl-CoA + H+ + palmitoyl-CoA -> CO2 + CoA + 3-oxooctadecanoyl-CoA  (erm)
   Genes: Q9UTF7
   Evidence: PMID 22345606

13. B-ketoacyl-CoA reductase (3-hydroxyoctadecanoyl-CoA), EC 1.1.1.330
   H+ + 3-oxooctadecanoyl-CoA + NADPH -> NADP(+) + 3-hydroxyoctadecanoyl-CoA  (erm)
   Genes: Q1MTR7 or Q10245
   Evidence: PMID 22345606

14. B-hydroxyacyl-CoA dehydratase (trans-octadec-2-enoyl-CoA), EC 4.2.1.134
   3-hydroxyoctadecanoyl-CoA <-> H2O + trans-octadec-2-enoyl-CoA  (erm)
   Genes: O14346
   Evidence: PMID 22345606

15. trans-2-enoyl-CoA reductase (n-C18:0CoA), EC 1.3.1.93
   H+ + NADPH + trans-octadec-2-enoyl-CoA -> stearoyl-CoA + NADP(+)  (erm)
   Genes: Q9UT20 or O94511
   Evidence: PMID 22345606

16. elongase II or III (3-oxoicosanoyl-CoA), EC 2.3.1.199
   malonyl-CoA + H+ + stearoyl-CoA -> CO2 + CoA + 3-oxoicosanoyl-CoA  (erm)
   Genes: Q9UTF7
   Evidence: PMID 22345606

17. B-ketoacyl-CoA reductase (3-hydroxyicosanoyl-CoA), EC 1.1.1.330
   H+ + 3-oxoicosanoyl-CoA + NADPH -> NADP(+) + 3-hydroxyicosanoyl-CoA  (erm)
   Genes: Q1MTR7 or Q10245
   Evidence: PMID 22345606

18. B-hydroxyacyl-CoA dehydratase (trans-icos-2-enoyl-CoA), EC 4.2.1.134
   3-hydroxyicosanoyl-CoA <-> H2O + trans-icos-2-enoyl-CoA  (erm)
   Genes: O14346
   Evidence: PMID 22345606

19. trans-2-enoyl-CoA reductase (n-C20:0CoA), EC 1.3.1.93
   H+ + NADPH + trans-icos-2-enoyl-CoA -> icosanoyl-CoA + NADP(+)  (erm)
   Genes: Q9UT20 or O94511
   Evidence: PMID 22345606

20. elongase II or III (3-oxodocosanoyl-CoA), EC 2.3.1.199
   malonyl-CoA + H+ + icosanoyl-CoA -> CO2 + CoA + 3-oxodocosanoyl-CoA  (erm)
   Genes: Q9UTF7
   Evidence: PMID 22345606

21. B-ketoacyl-CoA reductase (3-hydroxydocosanoyl-CoA), EC 1.1.1.330
   H+ + 3-oxodocosanoyl-CoA + NADPH -> NADP(+) + 3-hydroxydocosanoyl-CoA  (erm)
   Genes: Q1MTR7 or Q10245
   Evidence: PMID 22345606

22. B-hydroxyacyl-CoA dehydratase (trans-docos-2-enoyl-CoA), EC 4.2.1.134
   3-hydroxydocosanoyl-CoA <-> H2O + trans-docos-2-enoyl-CoA  (erm)
   Genes: O14346
   Evidence: PMID 22345606

23. trans-2-enoyl-CoA reductase (n-C22:0CoA), EC 1.3.1.93
   H+ + NADPH + trans-docos-2-enoyl-CoA -> docosanoyl-CoA + NADP(+)  (erm)
   Genes: Q9UT20 or O94511
   Evidence: PMID 22345606

24. elongase II or III (3-oxotetracosanoyl-CoA), EC 2.3.1.199
   malonyl-CoA + H+ + docosanoyl-CoA -> CO2 + CoA + 3-oxotetracosanoyl-CoA  (erm)
   Genes: Q9UTF7
   Evidence: PMID 22345606

25. B-ketoacyl-CoA reductase (3-hydroxytetracosanoyl-CoA), EC 1.1.1.330
   H+ + 3-oxotetracosanoyl-CoA + NADPH -> NADP(+) + 3-hydroxytetracosanoyl-CoA  (erm)
   Genes: Q1MTR7 or Q10245
   Evidence: PMID 22345606
   Note: MetaNetX ID curated (PR #220)

26. B-hydroxyacyl-CoA dehydratase (trans-tetracos-2-enoyl-CoA), EC 4.2.1.134
   3-hydroxytetracosanoyl-CoA -> H2O + trans-tetracos-2-enoyl-CoA  (erm)
   Genes: O14346
   Evidence: PMID 22345606
   Note: MetaNetX ID curated (PR #220) | rxnDirection curated (PR #227)

27. trans-2-enoyl-CoA reductase (n-C24:0CoA), EC 1.3.1.93
   H+ + NADPH + trans-tetracos-2-enoyl-CoA -> tetracosanoyl-CoA + NADP(+)  (erm)
   Genes: Q9UT20 or O94511
   Evidence: PMID 22345606

28. elongase III (3-oxohexacosanoyl-CoA), EC 2.3.1.199
   malonyl-CoA + H+ + tetracosanoyl-CoA -> CO2 + CoA + 3-oxohexacosanoyl-CoA  (erm)
   Genes: Q9UTF7
   Evidence: PMID 22345606

29. B-ketoacyl-CoA reductase ((S)-3-hydroxyhexacosanoyl-CoA), EC 1.1.1.330
   H+ + 3-oxohexacosanoyl-CoA + NADPH -> NADP(+) + (S)-3-hydroxyhexacosanoyl-CoA  (erm)
   Genes: Q1MTR7 or Q10245
   Evidence: PMID 22345606

30. B-hydroxyacyl-CoA dehydratase (trans-hexacos-2-enoyl-CoA), EC 4.2.1.134
   (S)-3-hydroxyhexacosanoyl-CoA <-> H2O + trans-hexacos-2-enoyl-CoA  (erm)
   Genes: O14346
   Evidence: PMID 22345606

31. trans-2-enoyl-CoA reductase (n-C26:0CoA), EC 1.3.1.93
   H+ + NADPH + trans-hexacos-2-enoyl-CoA -> NADP(+) + hexacosanoyl-CoA  (erm)
   Genes: Q9UT20 or O94511
   Evidence: PMID 22345606

32. stearoyl-CoA desaturase (n-C18:0CoA -> n-C18:1CoA), ER membrane, EC 1.14.19.1
   H+ + stearoyl-CoA + oxygen + NADH -> 2 H2O + NAD + oleoyl-CoA  (erm)
   Genes: O94523
   Evidence: PMID 22345606

33. palmitoyl-CoA desaturase (n-C16:0CoA -> n-C16:1CoA), ER membrane, EC 1.14.19.1
   H+ + palmitoyl-CoA + oxygen + NADH -> 2 H2O + palmitoleoyl-CoA(4-) + NAD  (erm)
   Genes: O94523
   Evidence: PMID 22345606

34. palmitoyl-CoA hydrolase, EC 3.1.2.-, 3.1.2.2
   H2O + trans-2,cis-9-octadecadienoyl-CoA -> CoA + H+ + (9Z,12Z)-octadecadienoate  (cytosol)
   Note: metabolites observed in metabolomics data (PR #156)

Genes: O94564, O74822, Q9C0Y6, Q9P7F4, O42909, O74540, P36624, Q9P6I8, Q10488, P78870, P00332, O74489, Q9UTF7, Q1MTR7, Q10245, O14346, Q9UT20, O94511, O94523